A549_ATCC_Zielinski_2017_core (PhysiCelldFBA/dfba_sbml_models): Fatty acid elongation
Organism: Homo sapiens
4 reactions and 2 genes.
The model file names no subsystems; reactions are grouped by the subsystem or pathway that their identifiers have in BiGG, VMH, KEGG or MetaCyc, so a group may be only a fragment of its pathway.

1. palmitoyl-CoA desaturase (n-C16:0CoA -> n-C16:1CoA)
   H+ + NADH + O2 + Palmitoyl-CoA (n-C16:0CoA) => 2 H2O + Hexadecenoyl-CoA (n-C16:1CoA) + NAD+  (cytosol)
   Genes: SCD

2. fatty-acyl-CoA synthase (n-C18:0CoA), EC 2.3.1.86
   3 H+ + Malonyl-CoA + 2 NADPH + Palmitoyl-CoA (n-C16:0CoA) => CO2 + CoA + H2O + 2 NADP+ + Stearoyl-CoA (n-C18:0CoA)  (cytosol)
   Genes: FASN

3. stearoyl-CoA desaturase (n-C18:0CoA -> n-C18:1CoA)
   H+ + NADH + O2 + Stearoyl-CoA (n-C18:0CoA) => 2 H2O + NAD+ + Octadecenoyl-CoA (n-C18:1CoA)  (cytosol)
   Genes: SCD

4. b-ketoacyl synthetase (palmitate, n-C16:0), EC 2.3.1.41, 2.3.1.85
   Acetyl-CoA + 20 H+ + 7 Malonyl-CoA + 14 NADPH => 7 CO2 + 8 CoA + 6 H2O + Hexadecanoate (n-C16:0) + 14 NADP+  (cytosol)
   Genes: FASN

Genes: SCD, FASN